1496.17315.PATRIC.KEGGprot.bhi (csbl/cdifficile_diet_interactions): Transport
Organism: an organism or community that the file does not name
40 reactions.
The model file names no subsystems; reactions are grouped by the subsystem or pathway that their identifiers have in BiGG, VMH, KEGG or MetaCyc, so a group may be only a fragment of its pathway.

1. Folate Transport (Plasma Membrane) (rxn29888_c)
   Folate [extracellular] ⇌ Folate [cytosol]

2. Riboflavin permease (rxn05224_c)
   Riboflavin [extracellular] ⇌ Riboflavin [cytosol]

3. Pantothenate transport via diffusion (extracellular to periplasm) (rxn09166_c)
   PAN [extracellular] ⇌ PAN [cytosol]

4. Mannose-6-phosphate transport via phosphate antiport (periplasm) (rxn08879_c)
   2 Phosphate [extracellular] + D-mannose-6-phosphate [extracellular] ⇌ 2 Phosphate [cytosol] + D-mannose-6-phosphate [cytosol]

5. MAN6P transport in/out via proton symport (rxn05676_c)
   H+ [extracellular] + D-mannose-6-phosphate [extracellular] ⇌ H+ [cytosol] + D-mannose-6-phosphate [cytosol]

6. calcium (Ca+2) transport via diffusion (extracellular to periplasm) (rxn08186_c)
   Ca2+ [extracellular] ⇌ Ca2+ [cytosol]

7. Pyridoxine active transporter (COG3601_c)
   Pyridoxol [extracellular] + H2O [cytosol] + ATP [cytosol] → ADP [cytosol] + Phosphate [cytosol] + H+ [cytosol] + Pyridoxol [cytosol]

8. - (rxn32502_c)
   L-Glutamate [extracellular] + L-Proline [extracellular] ⇌ L-Glutamate [cytosol] + L-Proline [cytosol]

9. Aspartate-glutamate transporter (rxn13231_c)
   L-Glutamate [extracellular] + L-Aspartate [extracellular] ⇌ L-Glutamate [cytosol] + L-Aspartate [cytosol]

10. sucrose transport transport via diffusion (extracellular to periplasm) (rxn09275_c)
   Sucrose [extracellular] ⇌ Sucrose [cytosol]

11. sodium proton antiporter (H:NA is 1.5) (rxn10179_c)
   2 Na+ [extracellular] + 3 H+ [extracellular] ⇌ 2 Na+ [cytosol] + 3 H+ [cytosol]

12. nitrite Reductase (Menaquinole-8, periplasm) (rxn09019_c)
   3 Menaquinol 8 [extracellular] + H+ [extracellular] + Nitrite [extracellular] → 3 Menaquinone 8 [cytosol] + 2 H2O [cytosol] + NH3 [cytosol]

13. Trithionate Reductase (rxn30531_c)
   Trithionate [extracellular] + Menaquinol 8 [extracellular] ⇌ Sulfite [cytosol] + H2S2O3 [cytosol] + Menaquinone 8 [cytosol]

14. cobalt (Co+2) transport via diffusion (extracellular to periplasm) (rxn08241_c)
   Co2+ [extracellular] ⇌ Co2+ [cytosol]

15. TRANS-RXN0-240.cp (rxn29122_c)
   BIOT [extracellular] ⇌ BIOT [cytosol]

16. magnesium transport in/out via permease (no H+) (rxn05616_c), EC 1.A.35.-.-
   Mg [extracellular] ⇌ Mg [cytosol]

17. Hypoxanthine transport via diffusion (extracellular to periplasm) (rxn08737_c)
   HYXN [extracellular] ⇌ HYXN [cytosol]

18. cytosine transport via diffusion (extracellular to periplasm) (rxn08267_c)
   Cytosine [extracellular] ⇌ Cytosine [cytosol]

19. L-tyrosine transport via diffusion (extracellular to periplasm) (rxn09339_c)
   L-Tyrosine [extracellular] ⇌ L-Tyrosine [cytosol]

20. RXN0-5267.cp (rxn26298_c)
   4 H+ [extracellular] ⇌ 4 H+ [cytosol]

21. Cotransport of L-histidine and H+ (rxn44825_c)
   2 L-Histidine [extracellular] + 2 H+ [extracellular] ⇌ 2 H+ [cytosol] + 2 L-Histidine [cytosol]

22. Nicotinamide Transport (rxn10867_c)
   Nicotinamide [extracellular] ⇌ Nicotinamide [cytosol]

23. L-arginine transport via diffusion (extracellular to periplasm) (rxn08155_c)
   L-Arginine [extracellular] ⇌ L-Arginine [cytosol]

24. sodium independent glutamine/arginine exchange (rxn27379_c)
   L-Arginine [extracellular] + L-Glutamine [extracellular] ⇌ L-Arginine [cytosol] + L-Glutamine [cytosol]

25. Trans-Rxnbwi-115362.Ce.Maizeexp.Val_Val (rxn05245_c)
   L-Valine [extracellular] ⇌ L-Valine [cytosol]

26. Cotransport of L-phenylalanine and H+ (rxn40745_c)
   2 L-Phenylalanine [extracellular] + 2 H+ [extracellular] ⇌ 2 L-Phenylalanine [cytosol] + 2 H+ [cytosol]

27. tryptophan uptake (rxn05222_c)
   L-Tryptophan [extracellular] ⇌ L-Tryptophan [cytosol]

28. L-isoleucine transport via diffusion (extracellular to periplasm) (rxn08747_c)
   L-Isoleucine [extracellular] ⇌ L-Isoleucine [cytosol]

29. Chloride/Proton Antiport (rxn08233_c)
   2 Cl- [extracellular] + H+ [extracellular] ⇌ H+ [cytosol] + 2 Cl- [cytosol]

30. L-lysine transport via diffusion (extracellular to periplasm) (rxn08856_c)
   L-Lysine [extracellular] ⇌ L-Lysine [cytosol]

31. Cotransport of L-leucine and H+ (rxn46214_c)
   2 H+ [extracellular] + 2 L-Leucine [extracellular] ⇌ 2 H+ [cytosol] + 2 L-Leucine [cytosol]

32. manganese transport in via permease (no H+) (rxn08947_c)
   Mn2+ [extracellular] ⇌ Mn2+ [cytosol]

33. Cotransport of L-methionine and H+ (rxn47471_c)
   2 L-Methionine [extracellular] + 2 H+ [extracellular] ⇌ 2 L-Methionine [cytosol] + 2 H+ [cytosol]

34. Cotransport of L-serine and H+ (rxn42988_c)
   2 L-Serine [extracellular] + 2 H+ [extracellular] ⇌ 2 L-Serine [cytosol] + 2 H+ [cytosol]

35. Trans-Rxnbwi-115637.Ce.Maizeexp.Asn_Asn (rxn05508_c)
   H+ [extracellular] + L-Asparagine [extracellular] ⇌ H+ [cytosol] + L-Asparagine [cytosol]

36. Cotransport of L-glycine and H+ (rxn42058_c)
   2 Glycine [extracellular] + 2 H+ [extracellular] ⇌ 2 Glycine [cytosol] + 2 H+ [cytosol]

37. Cotransport of L-alanine and H+ (rxn47859_c)
   2 L-Alanine [extracellular] + 2 H+ [extracellular] ⇌ 2 L-Alanine [cytosol] + 2 H+ [cytosol]

38. Cotransport of L-cysteine and H+ (rxn47074_c)
   2 H+ [extracellular] + 2 L-Cysteine [extracellular] ⇌ 2 H+ [cytosol] + 2 L-Cysteine [cytosol]

39. D-Glucose Transport Via Pep:Pyr Pts (rxn05226_c)
   D-Glucose [extracellular] + Phosphoenolpyruvate [cytosol] → Pyruvate [cytosol] + D-glucose-6-phosphate [cytosol]

40. L-threonine  via sodium symport (periplasm) (rxn09306_c)
   L-Threonine [extracellular] + Na+ [extracellular] ⇌ L-Threonine [cytosol] + Na+ [cytosol]